Model Exported from COBRA Toolbox (ankueken/concordant_complexes): pyrophosphate recycling
Organism: Arabidopsis thaliana
3 reactions and 9 genes.

reaction | equation | compartment | EC | gene rule | PMID
PPiase_h: inorganic PPiase | H2O, water + Diphosphate, Pyrophosphate => 2 Orthophosphate | unknownCompartment2 | 3.6.1.1 | gp_G@_FIVE__G__ZERO____NINE____SIX____FIVE____ZERO__ | -
PPIase_c: inorganic PPiase | H2O, water + Diphosphate, Pyrophosphate => H+, proton + 2 Orthophosphate | cytoplasm | 3.6.1.1 | gp_G@_TWO__G__FOUR____SIX____EIGHT____SIX____ZERO__ or gp_G@_ONE__G__ZERO____ONE____ZERO____FIVE____ZERO__ or gp_G@_THREE__G__FIVE____THREE____SIX____TWO____ZERO__ or gp_G@_TWO__G__ONE____EIGHT____TWO____THREE____ZERO__ | -
PPIF6PK_c: PPi-dep.  Phosphofructokinase | Fructose 6-phosphate + Diphosphate, Pyrophosphate <=> H+, proton + Orthophosphate + Fructose 1,6-bisphosphate | cytoplasm | 2.7.1.90 | gp_G@_ONE__G__TWO____ZERO____NINE____FIVE____ZERO__ or gp_G@_ONE__G__SEVEN____SIX____FIVE____FIVE____ZERO__ or gp_G@_ONE__G__ONE____TWO____ZERO____ZERO____ZERO__ or gp_G@_FOUR__G__ZERO____FOUR____ZERO____FOUR____ZERO__ | -

Genes: gp_G@_FIVE__G__ZERO____NINE____SIX____FIVE____ZERO__, gp_G@_TWO__G__FOUR____SIX____EIGHT____SIX____ZERO__, gp_G@_ONE__G__ZERO____ONE____ZERO____FIVE____ZERO__, gp_G@_THREE__G__FIVE____THREE____SIX____TWO____ZERO__, gp_G@_TWO__G__ONE____EIGHT____TWO____THREE____ZERO__, gp_G@_ONE__G__TWO____ZERO____NINE____FIVE____ZERO__, gp_G@_ONE__G__SEVEN____SIX____FIVE____FIVE____ZERO__, gp_G@_ONE__G__ONE____TWO____ZERO____ZERO____ZERO__, gp_G@_FOUR__G__ZERO____FOUR____ZERO____FOUR____ZERO__